A KEGG organism pathway
Organism: Burkholderia ambifaria MC40-6 (Prokaryotes > Bacteria > Betaproteobacteria > Burkholderia)
The steps and any description are KEGG's general ones. This genome's genes are matched to them by orthology.

## Reactions
* UDP-N-acetyl-alpha-D-glucosamine => UDP-N-acetyl-3-(1-carboxyvinyl)-D-glucosamine. Phosphoenolpyruvate + UDP-N-acetyl-alpha-D-glucosamine <=> UDP-N-acetyl-3-(1-carboxyvinyl)-D-glucosamine + Orthophosphate (R00660, EC 2.5.1.7). Catalysed by UDP-N-acetylglucosamine 1-carboxyvinyltransferase: BamMC406_0350, BamMC406_4272.
* UDP-N-acetyl-3-(1-carboxyvinyl)-D-glucosamine => UDP-N-acetylmuramate. UDP-N-acetylmuramate + NAD+ <=> UDP-N-acetyl-3-(1-carboxyvinyl)-D-glucosamine + NADH + H+ (R03191, EC 1.3.1.98). Catalysed by UDP-N-acetylmuramate dehydrogenase: BamMC406_2473.
* UDP-N-acetylmuramate => UDP-N-acetylmuramoyl-L-alanine. ATP + UDP-N-acetylmuramate + L-Alanine <=> ADP + Orthophosphate + UDP-N-acetylmuramoyl-L-alanine (R03193, EC 6.3.2.8). Catalysed by UDP-N-acetylmuramate--alanine ligase: BamMC406_0489.
* UDP-N-acetylmuramoyl-L-alanine => UDP-N-acetylmuramoyl-L-alanyl-D-glutamate. ATP + UDP-N-acetylmuramoyl-L-alanine + D-Glutamate <=> ADP + Orthophosphate + UDP-N-acetylmuramoyl-L-alanyl-D-glutamate (R02783, EC 6.3.2.9). Catalysed by UDP-N-acetylmuramoylalanine--D-glutamate ligase: BamMC406_0486.
* UDP-N-acetylmuramoyl-L-alanyl-gamma-D-glutamyl-L-lysine + D-Alanyl-D-alanine => UDPMurNAc(oyl-L-Ala-D-gamma-Glu-L-Lys-D-Ala-D-Ala). ATP + UDP-N-acetylmuramoyl-L-alanyl-gamma-D-glutamyl-L-lysine + D-Alanyl-D-alanine <=> ADP + Orthophosphate + UDPMurNAc(oyl-L-Ala-D-gamma-Glu-L-Lys-D-Ala-D-Ala) (R04573, EC 6.3.2.10). Catalysed by UDP-N-acetylmuramoyl-tripeptide--D-alanyl-D-alanine ligase: BamMC406_0484.
* UDPMurNAc(oyl-L-Ala-D-gamma-Glu-L-Lys-D-Ala-D-Ala) + di-trans,poly-cis-Undecaprenyl phosphate => MurAc(oyl-L-Ala-D-gamma-Glu-L-Lys-D-Ala-D-Ala)-diphospho-undecaprenol. UDPMurNAc(oyl-L-Ala-D-gamma-Glu-L-Lys-D-Ala-D-Ala) + di-trans,poly-cis-Undecaprenyl phosphate <=> UMP + MurAc(oyl-L-Ala-D-gamma-Glu-L-Lys-D-Ala-D-Ala)-diphospho-undecaprenol (R05629, EC 2.7.8.13). Catalysed by phospho-N-acetylmuramoyl-pentapeptide-transferase: BamMC406_0485.
* MurAc(oyl-L-Ala-D-gamma-Glu-L-Lys-D-Ala-D-Ala)-diphospho-undecaprenol => Undecaprenyl-diphospho-N-acetylmuramoyl-(N-acetylglucosamine)-L-alanyl-gamma-D-glutamyl-L-lysyl-D-alanyl-D-alanine. MurAc(oyl-L-Ala-D-gamma-Glu-L-Lys-D-Ala-D-Ala)-diphospho-undecaprenol + UDP-N-acetyl-alpha-D-glucosamine <=> Undecaprenyl-diphospho-N-acetylmuramoyl-(N-acetylglucosamine)-L-alanyl-gamma-D-glutamyl-L-lysyl-D-alanyl-D-alanine + UDP (R05662, EC 2.4.1.227). Catalysed by UDP-N-acetylglucosamine--N-acetylmuramyl-(pentapeptide) pyrophosphoryl-undecaprenol N-acetylglucosamine transferase: BamMC406_0488.
* UDP-N-acetylmuramoyl-L-alanyl-D-glutamate => UDP-N-acetylmuramoyl-L-alanyl-gamma-D-glutamyl-meso-2,6-diaminopimelate. ATP + UDP-N-acetylmuramoyl-L-alanyl-D-glutamate + meso-2,6-Diaminoheptanedioate <=> ADP + Orthophosphate + UDP-N-acetylmuramoyl-L-alanyl-gamma-D-glutamyl-meso-2,6-diaminopimelate (R02788, EC 6.3.2.13). Catalysed by UDP-N-acetylmuramoyl-L-alanyl-D-glutamate--2,6-diaminopimelate ligase: BamMC406_0483.
* UDP-N-acetylmuramoyl-L-alanyl-gamma-D-glutamyl-meso-2,6-diaminopimelate + D-Alanyl-D-alanine => UDP-N-acetylmuramoyl-L-alanyl-D-glutamyl-6-carboxy-L-lysyl-D-alanyl-D-alanine. ATP + UDP-N-acetylmuramoyl-L-alanyl-gamma-D-glutamyl-meso-2,6-diaminopimelate + D-Alanyl-D-alanine <=> ADP + Orthophosphate + UDP-N-acetylmuramoyl-L-alanyl-D-glutamyl-6-carboxy-L-lysyl-D-alanyl-D-alanine (R04617, EC 6.3.2.10). Catalysed by UDP-N-acetylmuramoyl-tripeptide--D-alanyl-D-alanine ligase: BamMC406_0484.
* UDP-N-acetylmuramoyl-L-alanyl-D-glutamyl-6-carboxy-L-lysyl-D-alanyl-D-alanine + di-trans,poly-cis-Undecaprenyl phosphate => Undecaprenyl-diphospho-N-acetylmuramoyl-L-alanyl-D-glutamyl-meso-2,6-diaminopimeloyl-D-alanyl-D-alanine. UDP-N-acetylmuramoyl-L-alanyl-D-glutamyl-6-carboxy-L-lysyl-D-alanyl-D-alanine + di-trans,poly-cis-Undecaprenyl phosphate <=> UMP + Undecaprenyl-diphospho-N-acetylmuramoyl-L-alanyl-D-glutamyl-meso-2,6-diaminopimeloyl-D-alanyl-D-alanine (R05630, EC 2.7.8.13). Catalysed by phospho-N-acetylmuramoyl-pentapeptide-transferase: BamMC406_0485.
* Undecaprenyl-diphospho-N-acetylmuramoyl-L-alanyl-D-glutamyl-meso-2,6-diaminopimeloyl-D-alanyl-D-alanine => Undecaprenyl-diphospho-N-acetylmuramoyl-(N-acetylglucosamine)-L-alanyl-D-glutamyl-meso-2,6-diaminopimeloyl-D-alanyl-D-alanine. Undecaprenyl-diphospho-N-acetylmuramoyl-L-alanyl-D-glutamyl-meso-2,6-diaminopimeloyl-D-alanyl-D-alanine + UDP-N-acetyl-alpha-D-glucosamine <=> Undecaprenyl-diphospho-N-acetylmuramoyl-(N-acetylglucosamine)-L-alanyl-D-glutamyl-meso-2,6-diaminopimeloyl-D-alanyl-D-alanine + UDP (R05032, EC 2.4.1.227). Catalysed by UDP-N-acetylglucosamine--N-acetylmuramyl-(pentapeptide) pyrophosphoryl-undecaprenol N-acetylglucosamine transferase: BamMC406_0488.
* UDP-N-acetyl-3-(1-carboxyvinyl)-D-glucosamine => UDP-N-acetylmuramate. UDP-N-acetylmuramate + NADP+ <=> UDP-N-acetyl-3-(1-carboxyvinyl)-D-glucosamine + NADPH + H+ (R03192, EC 1.3.1.98). Catalysed by UDP-N-acetylmuramate dehydrogenase: BamMC406_2473.
* D-Alanine <=> D-Alanyl-D-alanine. ATP + 2 D-Alanine <=> ADP + Orthophosphate + D-Alanyl-D-alanine (R01150, EC 6.3.2.4). Catalysed by D-alanine-D-alanine ligase: BamMC406_0490.
* trans,trans-Farnesyl diphosphate => di-trans,poly-cis-Undecaprenyl diphosphate. trans,trans-Farnesyl diphosphate + 8 Isopentenyl diphosphate <=> di-trans,poly-cis-Undecaprenyl diphosphate + 8 Diphosphate (R06447, EC 2.5.1.31). Catalysed by undecaprenyl diphosphate synthase: BamMC406_1917.
* di-trans,poly-cis-Undecaprenyl diphosphate => di-trans,poly-cis-Undecaprenyl phosphate. di-trans,poly-cis-Undecaprenyl diphosphate + H2O <=> di-trans,poly-cis-Undecaprenyl phosphate + Orthophosphate (R05627, EC 3.6.1.27). Catalysed by undecaprenyl-diphosphatase: BamMC406_0805, BamMC406_1231; undecaprenyl-diphosphatase: BamMC406_3127.

## Other genes on the map
* BamMC406_0315: penicillin-binding protein, 1A family [K05366; EC 2.4.99.28, 3.4.16.4]
* BamMC406_0482: Peptidoglycan glycosyltransferase [K03587; EC 3.4.16.4]
* BamMC406_0487: cell division protein FtsW [K03588; EC 2.4.99.28]
* BamMC406_0539: monofunctional biosynthetic peptidoglycan transglycosylase [K03814; EC 2.4.99.28]
* BamMC406_1862: penicillin-binding protein, 1A family [K05366; EC 2.4.99.28, 3.4.16.4]
* BamMC406_2539: D-alanyl-D-alanine carboxypeptidase/D-alanyl-D-alanine-endopeptidase [K07259; EC 3.4.16.4, 3.4.21.-]
* BamMC406_2805: Serine-type D-Ala-D-Ala carboxypeptidase [K07258; EC 3.4.16.4]
* BamMC406_3051: penicillin-binding protein 2 [K05515; EC 3.4.16.4]
* BamMC406_3052: rod shape-determining protein RodA [K05837; EC 2.4.99.28]
* BamMC406_4123: Peptidoglycan glycosyltransferase [K03587; EC 3.4.16.4]
* BamMC406_4244: Peptidoglycan glycosyltransferase [K05366; EC 2.4.99.28, 3.4.16.4]
* BamMC406_4445: penicillin-binding protein 1C [K05367; EC 2.4.99.28]
* BamMC406_5146: Peptidoglycan glycosyltransferase [K05366; EC 2.4.99.28, 3.4.16.4]
* BamMC406_5322: penicillin-binding protein, 1A family [K05366; EC 2.4.99.28, 3.4.16.4]

## Compounds on the reference map, across all species
UDP-N-acetyl-alpha-D-glucosamine; D-Alanine; trans,trans-Farnesyl diphosphate; UDP-N-acetylmuramoyl-L-alanyl-D-glutamate; D-Alanyl-D-alanine; UDP-N-acetylmuramate; UDP-N-acetylmuramoyl-L-alanine; di-trans,poly-cis-Undecaprenyl diphosphate; UDP-N-acetyl-3-(1-carboxyvinyl)-D-glucosamine; UDPMurNAc(oyl-L-Ala-D-gamma-Glu-L-Lys-D-Ala-D-Ala); MurAc(oyl-L-Ala-D-gamma-Glu-L-Lys-D-Ala-D-Ala)-diphospho-undecaprenol; UDP-N-acetylmuramoyl-L-alanyl-gamma-D-glutamyl-meso-2,6-diaminopimelate; UDP-N-acetylmuramoyl-L-alanyl-D-glutamyl-6-carboxy-L-lysyl-D-alanyl-D-alanine; UDP-N-acetylmuramoyl-L-alanyl-gamma-D-glutamyl-L-lysine; Undecaprenyl-diphospho-N-acetylmuramoyl-(N-acetylglucosamine)-L-alanyl-gamma-D-glutamyl-L-lysyl-D-alanyl-D-alanine; Undecaprenyl-diphospho-N-acetylmuramoyl-(N-acetylglucosamine)-L-alanyl-D-isoglutaminyl-L-lysyl-D-alanyl-D-alanine; Undecaprenyl-diphospho-N-acetylmuramoyl-(N-acetylglucosamine)-L-alanyl-D-isoglutaminyl-L-lysyl-(glycyl)5-D-alanyl-D-alanine; Crosslinked peptidoglycan; Undecaprenyl-diphospho-N-acetylmuramoyl-L-alanyl-D-glutamyl-meso-2,6-diaminopimeloyl-D-alanyl-D-alanine; Undecaprenyl-diphospho-N-acetylmuramoyl-(N-acetylglucosamine)-L-alanyl-D-glutamyl-meso-2,6-diaminopimeloyl-D-alanyl-D-alanine; Undecaprenyl-diphospho-N-acetylmuramoyl-(N-acetylglucosamine)-L-alanyl-D-isoglutaminyl-L-lysyl-(glycyl)-D-alanyl-D-alanine; Undecaprenyl-diphospho-N-acetylmuramoyl-(N-acetylglucosamine)-L-alanyl-D-isoglutaminyl-L-lysyl-(glycyl)3-D-alanyl-D-alanine; Undecaprenyl-diphospho-N-acetylmuramoyl-(N-acetylglucosamine)-L-alanyl-gamma-D-glutamyl-L-lysyl-(L-alanyl-L-alanyl)-D-alanyl-D-alanine; Undecaprenyl-diphospho-N-acetylmuramoyl-(N-acetylglucosamine)-L-alanyl-gamma-D-glutamyl-L-lysyl-(L-alanyl)-D-alanyl-D-alanine; di-trans,poly-cis-Undecaprenyl phosphate; di-trans,poly-cis-Undecaprenol; UDP-N-acetyl-alpha-D-muramoyl-L-alanyl-L-glutamate

Name of this pathway: Peptidoglycan biosynthesis - Burkholderia ambifaria MC40-6
KEGG pathway bac00550
Class: Metabolism > Glycan biosynthesis and metabolism

Peptidoglycan is a macromolecule made of long aminosugar strands cross-linked by short peptides. It forms the cell wall in bacteria surrounding the cytoplasmic membrane. The glycan strands are typically comprised of repeating N-acetylglucosamine (GlcNAc) and N-acetylmuramic acid (MurNAc) disaccharides. Each MurNAc is linked to a peptide of three to five amino acid residues. Disaccharide subunits are first assembled on the cytoplasmic side of the bacterial membrane on a polyisoprenoid anchor (lipid I and II). Polymerization of disaccharide subunits by transglycosylases and cross-linking of glycan strands by transpeptidases occur on the other side of the membrane. Bacterial cell wall biosynthesis inhibitors form a major class of antibiotics.

## Related pathways
* D-Amino acid metabolism; Amino sugar and nucleotide sugar metabolism; Terpenoid backbone biosynthesis
